Terpenoid backbone biosynthesis in Limosilactobacillus fermentum
Subsystem of Lactobacillus fermentum strain MTCC 25067 (Tjmoutinho/Lactobacillus), a genome-scale metabolic model of Limosilactobacillus fermentum. It holds 9 reactions and 8 genes.
The model file names no subsystems; reactions are grouped by the subsystem or pathway that their identifiers have in BiGG, VMH, KEGG or MetaCyc, so a group may be only a fragment of its pathway.

1. ATP:(R)-mevalonate 5-phosphotransferase (rxn01607_c), EC 2.7.1.36
   ATP + Mevalonic acid <-> ADP + H+ + 5-phosphomevalonate  (cytosol)
   Genes: 1613_._155_._peg_._1267 or 1613_._155_._peg_._1896

2. ATP:(R)-5-phosphomevalonate phosphotransferase (rxn02322_c), EC 2.7.4.2
   ATP + H+ + 5-phosphomevalonate <-> ADP + 5-diphosphomevalonate  (cytosol)
   Genes: 1613_._155_._peg_._1269

3. ATP:(R)-5-diphosphomevalonate carboxy-lyase (adding ATP; isopentenyl-diphosphate-forming) (rxn00829_c), EC 4.1.1.33
   ATP + 5-diphosphomevalonate -> ADP + Phosphate + CO2 + Isopentenyldiphosphate  (cytosol)
   Genes: 1613_._155_._peg_._1268

4. Isopentenyl-diphosphate delta3-delta2-isomerase (rxn00830_c), EC 5.3.3.2
   Isopentenyldiphosphate <-> DMAPP  (cytosol)
   Genes: 1613_._155_._peg_._1270

5. Dimethylallyl-diphosphate:isopentenyl-diphosphate (rxn01213_c), EC 2.5.1.1
   Isopentenyldiphosphate + DMAPP -> PPi + H+ + Geranyldiphosphate  (cytosol)
   Genes: 1613_._155_._peg_._1341

6. Geranyl-diphosphate:isopentenyl-diphosphate geranyltrans-transferase (rxn01466_c), EC 2.5.1.10
   Isopentenyldiphosphate + Geranyldiphosphate -> PPi + H+ + Farnesyldiphosphate  (cytosol)
   Genes: 1613_._155_._peg_._1341 or 1613_._155_._peg_._1341

7. Undecaprenyl diphosphate synthase (rxn09345_c), EC 2.5.1.31
   8 Isopentenyldiphosphate + Farnesyldiphosphate <-> 8 PPi + 8 H+ + Bactoprenyl diphosphate  (cytosol)
   Genes: 1613_._155_._peg_._754

8. (2E,6E)-farnesyl-diphosphate:isopentenyl-diphosphate farnesyltranstransferase (adding 3 isopentenyl units) (rxn13477_c), EC 2.5.1.83
   3 Isopentenyldiphosphate + Farnesyldiphosphate -> 3 PPi + 3 H+ + all-trans-Hexaprenyl diphosphate  (cytosol)

9. (R)-Mevalonate:NAD+ oxidoreductase (CoA-acetylating) (rxn01500_c), EC 1.1.1.88
   2 NAD + CoA + Mevalonic acid <-> 2 NADH + 2 H+ + HMG-CoA  (cytosol)
   Genes: 1613_._155_._peg_._210

Genes: 1613_._155_._peg_._1270, 1613_._155_._peg_._1268, 1613_._155_._peg_._1267, 1613_._155_._peg_._1896, 1613_._155_._peg_._210, 1613_._155_._peg_._1341, 1613_._155_._peg_._1269, 1613_._155_._peg_._754